One subsystem of mergedModel (LewisLabUCSD/celegans_reconciliation), a genome-scale metabolic model of Caenorhabditis elegans: 4 reactions and 10 genes.

reaction | equation | compartment | EC | gene rule | PMID
catalase | 2 Hydrogen peroxide → 2 H2O + O2 | cytosol | - | ctl-1 or ctl-2 or ctl-3 | -
superoxide:superoxide oxidoreductase | 2 H+ + 2 Superoxide anion → O2 + Hydrogen peroxide | cytosol | - | sod-1 or sod-4 or sod-5 | -
superoxide:superoxide oxidoreductase | 2 H+ + 2 Superoxide anion → O2 + Hydrogen peroxide | mitochondrion | - | sod-1 or sod-2 or sod-3 | -
thioredoxin peroxidase | Reduced thioredoxin + Hydrogen peroxide → 2 H2O + Oxidized thioredoxin | mitochondrion | - | prdx-2 or prdx-3 | -

Subsystem: Reactive oxygen species degradation